Cardiolipin Biosynthesis CL(i-14:0/i-12:0/i-22:0/a-21:0)[rac] (SMP0555322)

Organism: Bos taurus
Category: Metabolite Pathway / Metabolic
Propagated by homology from SMP0377819

Reactions among these elements:
1. Dihydroxyacetone phosphate + NADH => Glycerol 3-phosphate + NAD; catalysed by Glycerol-3-phosphate dehydrogenase [NAD(+)], cytoplasmic (GPD1)
2. Isotetradecanoyl-CoA + Glycerol 3-phosphate => Coenzyme A + LysoPA(i-14:0/0:0); catalysed by Glycerol-3-phosphate acyltransferase
3. LysoPA(i-14:0/0:0) + Isododecanoyl-CoA => PA(i-14:0/i-12:0) + Coenzyme A; catalysed by 1-Acyl-sn-glycerol-3-phosphate acyltransferase epsilon
4. Cytidine triphosphate + PA(i-14:0/i-12:0) => Pyrophosphate + CDP-DG(i-14:0/i-12:0); catalysed by Phosphatidate cytidylyltransferase 2
5. CDP-DG(i-14:0/i-12:0) + Glycerol 3-phosphate => PGP(i-14:0/i-12:0) + Cytidine monophosphate; catalysed by CDP-diacylglycerol--glycerol-3-phosphate 3-phosphatidyltransferase, mitochondrial

Proteins:
Glycerol-3-phosphate dehydrogenase [NAD(+)], cytoplasmic (GPD1, Q5EA88); Glycerol-3-phosphate dehydrogenase [NAD(+)], cytoplasmic (GPD1, Q2HJE6); Phosphatidate cytidylyltransferase 2 (CDS2, A0JNC1); CDP-diacylglycerol--glycerol-3-phosphate 3-phosphatidyltransferase, mitochondrial (PGS1, Q2KJ28); Glycerol-3-phosphate acyltransferase; 1-Acyl-sn-glycerol-3-phosphate acyltransferase epsilon; Phosphatidylglycerophosphatase and protein-tyrosine phosphatase 1; Cardiolipin synthase

Genes in the diagram:
GPAM, AGPAT4, PTPMT1, CRLS1

Metabolites:
CDP-DG(i-14:0/i-12:0); CDP-DG(i-22:0/a-21:0); Coenzyme A; Cytidine monophosphate; Cytidine triphosphate; Dihydroxyacetone phosphate; Glycerol 3-phosphate; Hydrogen Ion; Isododecanoyl-CoA; Isotetradecanoyl-CoA; LysoPA(i-14:0/0:0); NAD; NADH; PA(i-14:0/i-12:0); PG(16:0/16:0); PGP(i-14:0/i-12:0); Phosphate; Pyrophosphate; Water

Summary:
Cardiolipin (CL) is an important component of the inner mitochondrial membrane where it constitutes about 20% of the total lipid composition. It is essential for the optimal function of numerous enzymes that are involved in mitochondrial energy metabolism (Wikipedia). Cardiolipin biosynthesis occurs mainly in the mitochondria, but there also exists an alternative synthesis route for CDP-diacylglycerol that takes place in the endoplasmic reticulum. This second route may supplement this pathway. All membrane-localized enzymes are coloured dark green in the image. First, dihydroxyacetone phosphate (or glycerone phosphate) from glycolysis is used by the cytosolic enzyme glycerol-3-phosphate dehydrogenase [NAD(+)] to synthesize sn-glycerol 3-phosphate. Second, the mitochondrial outer membrane enzyme glycerol-3-phosphate acyltransferase esterifies an acyl-group to the sn-1 position of sn-glycerol 3-phosphate to form 1-acyl-sn-glycerol 3-phosphate (lysophosphatidic acid or LPA). Third, the enzyme 1-acyl-sn-glycerol-3-phosphate acyltransferase converts LPA into phosphatidic acid (PA or 1,2-diacyl-sn-glycerol 3-phosphate) by esterifying an acyl-group to the sn-2 position of the glycerol backbone. PA is then transferred to the inner mitochondrial membrane to continue cardiolipin synthesis. Fourth, magnesium-dependent phosphatidate cytidylyltransferase catalyzes the conversion of PA into CDP-diacylglycerol. Fifth, CDP-diacylglycerol--glycerol-3-phosphate 3-phosphatidyltransferase synthesizes phosphatidylglycerophosphate (PGP). Sixth, phosphatidylglycerophosphatase and protein-tyrosine phosphatase dephosphorylates PGP to form phosphatidylglycerol (PG). Last, cardiolipin synthase catalyzes the synthesis of cardiolipin by transferring a phosphatidyl group from a second CDP-diacylglycerol to PG. It requires a divalent metal cation cofactor.

References:
PMID 16305752, PMID 16276094, PMID 19393038